A KEGG organism pathway
Organism: Limnohabitans sp. YIMB22184 (Prokaryotes > Bacteria > Betaproteobacteria > Limnohabitans)
The steps and any description are KEGG's general ones. This genome's genes are matched to them by orthology.
Only part of this genome's gene assignments is listed here.

Reaction sequence 1 (genes listed for only part of it):
1) Oxaloacetate + Acetyl-CoA => Citrate. Reaction R00351.
2) Citrate => Isocitrate. Citrate <=> cis-Aconitate + H2O (R01325, EC 4.2.1.3). Catalysed by aconitate hydratase 2 / 2-methylisocitrate dehydratase: acnB (ACHEXL_09535). Then: Isocitrate <=> cis-Aconitate + H2O (R01900, EC 4.2.1.3). Catalysed by aconitate hydratase 2 / 2-methylisocitrate dehydratase: acnB. Alternatively: Citrate <=> Isocitrate (R01324, EC 4.2.1.3). Catalysed by aconitate hydratase 2 / 2-methylisocitrate dehydratase: acnB.
3) Isocitrate => 2-Oxoglutarate. Reaction R01899 then R00268 or R00267 or R00709.

Further reactions:
- Pyruvate => (S)-2-Acetolactate. (S)-2-Acetolactate + CO2 <=> 2 Pyruvate (R00226, EC 2.2.1.6). Catalysed by acetolactate synthase I/II/III large subunit: ACHEXL_04160; acetolactate synthase I/III small subunit: ilvN (ACHEXL_04165).
- 2-Oxobutanoate => (S)-2-Aceto-2-hydroxybutanoate. Pyruvate + 2-Oxobutanoate <=> (S)-2-Aceto-2-hydroxybutanoate + CO2 (R08648, EC 2.2.1.6). Catalysed by acetolactate synthase I/II/III large subunit: ACHEXL_04160; acetolactate synthase I/III small subunit: ilvN.
- N-Acetyl-L-glutamate => N-Acetyl-L-glutamate 5-phosphate. ATP + N-Acetyl-L-glutamate <=> ADP + N-Acetyl-L-glutamate 5-phosphate (R02649, EC 2.7.2.8). Catalysed by acetylglutamate kinase: argB (ACHEXL_00940).
- (R)-2-Methylmalate => 2-Methylmaleate. (R)-2-Methylmalate <=> 2-Methylmaleate + H2O (R03896, EC 4.2.1.35). Catalysed by 3-isopropylmalate/(R)-2-methylmalate dehydratase small subunit: leuD (ACHEXL_09600).
- 2-Methylmaleate => D-erythro-3-Methylmalate. 2-Methylmaleate + H2O <=> D-erythro-3-Methylmalate (R03898, EC 4.2.1.35). Catalysed by 3-isopropylmalate/(R)-2-methylmalate dehydratase small subunit: leuD.
- D-erythro-3-Methylmalate => 2-Oxobutanoate. 2-Oxobutanoate + CO2 + NADH + H+ <=> D-erythro-3-Methylmalate + NAD+ (R00994, EC 1.1.1.85). Catalysed by 3-isopropylmalate dehydrogenase: leuB (ACHEXL_09605).
- alpha-Isopropylmalate => 2-Isopropylmaleate. alpha-Isopropylmalate <=> 2-Isopropylmaleate + H2O (R03968, EC 4.2.1.33). Catalysed by 3-isopropylmalate/(R)-2-methylmalate dehydratase small subunit: leuD.
- 2-Isopropylmaleate => (2R,3S)-3-Isopropylmalate. (2R,3S)-3-Isopropylmalate <=> 2-Isopropylmaleate + H2O (R04001, EC 4.2.1.33). Catalysed by 3-isopropylmalate/(R)-2-methylmalate dehydratase small subunit: leuD.
- (2R,3S)-3-Isopropylmalate => (2S)-2-Isopropyl-3-oxosuccinate. (2R,3S)-3-Isopropylmalate + NAD+ <=> (2S)-2-Isopropyl-3-oxosuccinate + NADH + H+ (R04426, EC 1.1.1.85). Catalysed by 3-isopropylmalate dehydrogenase: leuB.
- 2-Oxoglutarate => Succinyl-CoA. 2-Oxoglutarate + CoA + NAD+ <=> Succinyl-CoA + CO2 + NADH + H+ (R08549, EC 1.2.1.105). Catalysed by dihydrolipoyl dehydrogenase: lpdA (ACHEXL_06245), lpdA (ACHEXL_06745); 2-oxoglutarate dehydrogenase E2 component (dihydrolipoamide succinyltransferase): odhB (ACHEXL_06750).
- 2-Oxoadipate => Glutaryl-CoA. 2-Oxoadipate + CoA + NAD+ <=> Glutaryl-CoA + CO2 + NADH + H+ (R01933, EC 1.2.1.-). Catalysed by dihydrolipoyl dehydrogenase: lpdA; 2-oxoglutarate dehydrogenase E2 component (dihydrolipoamide succinyltransferase): odhB.
- Pyruvate => Acetyl-CoA. Pyruvate + CoA + NAD+ <=> Acetyl-CoA + CO2 + NADH + H+ (R00209, EC 1.2.1.104). Catalysed by pyruvate dehydrogenase E1 component: aceE (ACHEXL_06235); dihydrolipoyl dehydrogenase: lpdA.
- 3-Methyl-2-oxobutanoic acid => 2-Methylpropanoyl-CoA. 3-Methyl-2-oxobutanoic acid + CoA + NAD+ <=> 2-Methylpropanoyl-CoA + CO2 + NADH + H+ (R01210, EC 1.2.1.25). Catalysed by dihydrolipoyl dehydrogenase: lpdA.
- (S)-3-Methyl-2-oxopentanoic acid => (S)-2-Methylbutanoyl-CoA. (S)-3-Methyl-2-oxopentanoic acid + CoA + NAD+ <=> (S)-2-Methylbutanoyl-CoA + CO2 + NADH + H+ (R03171, EC 1.2.1.25). Catalysed by dihydrolipoyl dehydrogenase: lpdA.
- alpha-Isopropylmalate => (2R,3S)-3-Isopropylmalate. (2R,3S)-3-Isopropylmalate <=> alpha-Isopropylmalate (R10170, EC 4.2.1.33). Catalysed by 3-isopropylmalate/(R)-2-methylmalate dehydratase small subunit: leuD.
- (2R,3S)-3-Isopropylmalate => 4-Methyl-2-oxopentanoate. (2R,3S)-3-Isopropylmalate + NAD+ <=> 4-Methyl-2-oxopentanoate + CO2 + NADH + H+ (R10052, EC 1.1.1.85). Catalysed by 3-isopropylmalate dehydrogenase: leuB.
- 4-Methyl-2-oxopentanoate => 3-Methylbutanoyl-CoA. 4-Methyl-2-oxopentanoate + CoA + NAD+ <=> 3-Methylbutanoyl-CoA + CO2 + NADH + H+ (R01651, EC 1.2.1.25). Catalysed by dihydrolipoyl dehydrogenase: lpdA.

Name of this pathway: 2-Oxocarboxylic acid metabolism - Limnohabitans sp. YIMB22184
KEGG pathway liy01210
Class: Pathway map

2-Oxocarboxylic acids, also called 2-oxo acids and alpha-keto acids, are the most elementary set of metabolites that includes pyruvate (2-oxopropanoate), 2-oxobutanoate, oxaloacetate (2-oxosuccinate) and 2-oxoglutarate. This diagram illustrates the architecture of chain extension and modification reaction modules for 2-oxocarboxylic acids. The chain extension module RM001 is a tricarboxylic pathway where acetyl-CoA derived carbon is used to extend the chain length by one. The chain modification modules RM002 (including RM032) and RM033, together with a reductive amination step (RC00006 or RC00036), generate basic and branched-chain amino acids, respectively. The modification module RM030 is used in the biosynthesis of glucosinolates, a class of plant secondary metabolites, for conversion to oxime followed by addition of thio-glucose moiety. Furthermore, the chain extension from 2-oxoadipate to 2-oxosuberate is followed by coenzyme B biosynthesis in methonogenic archaea.

Modules complete in this genome:
- Citrate cycle, first carbon oxidation, oxaloacetate => 2-oxoglutarate (M00010)
